SRR9206446.asm1 (Gibbons-Lab/2021_microbiome_course_data): Pentose and glucuronate interconversions
Organism: an organism or community that the file does not name
3 reactions and 3 genes.
The model file names no subsystems; reactions are grouped by the subsystem or pathway that their identifiers have in BiGG, VMH, KEGG or MetaCyc, so a group may be only a fragment of its pathway.

1. Alpha-N-arabinofuranosidase
   Alpha-L-Arabinan (3 subunits) + 2 H2O → 3 L-Arabinose  (extracellular space)
   Genes: k141_49_65
   MetaNetX MNXR95166

2. Arabinose reductase, EC 1.1.1.2, 1.1.1.21
   L-Arabinose + H+ + NADPH → L Arabinitol + NADP+  (cytosol)
   Genes: k141_36_128
   MetaNetX MNXR95911

3. D-ribulokinase (D-ribulose), EC 2.7.1.16, 2.7.1.47
   ATP + D-Ribulose → ADP + H+ + D-Ribulose 5-phosphate  (cytosol)
   Genes: k141_6_18
   Rhea 17601, 17602; KEGG R01526; MetaNetX MNXR103432